Path2Models BMID000000141422: One carbon pool by folate
Organism: Acidovorax ebreus (strain TPSY)
25 reactions and 22 genes.
The model assigns no subsystems; reactions are grouped by the KEGG pathway of their KEGG reaction, so a group may be only a fragment of its pathway. Arrows are two-way because the pipeline did not curate directions.

1. 5,10-Methylenetetrahydrofolate:dUMP C-methyltransferase, EC 2.1.1.45
   (6R)-5,10-methylenetetrahydrofolate + dUMP <=> dTMP + dihydrofolate(2-)  (intracellular)
   Genes: Dtpsy_1116 or MetaCyc_GHOO_1132_MONOMER

2. 5,6,7,8-tetrahydrofolate:NAD+ oxidoreductase, EC 1.5.1.3
   H(+) + NADH(2-) + dihydrofolate(2-) <=> (6S)-5,6,7,8-tetrahydrofolate + NAD(+)  (intracellular)
   Genes: Dtpsy_1115

3. dihydrofolate:NAD+ oxidoreductase, EC 1.5.1.3
   H(+) + NADH(2-) + folate <=> dihydrofolate(2-) + NAD(+)  (intracellular)
   Genes: Dtpsy_1115

4. 5,6,7,8-tetrahydrofolate:NADP+ oxidoreductase, EC 1.5.1.3
   H(+) + dihydrofolate(2-) + NADPH <=> NADP(+) + (6S)-5,6,7,8-tetrahydrofolate  (intracellular)
   Genes: Dtpsy_1115 or MetaCyc_GHOO_1131_MONOMER

5. dihydrofolate:NADP+ oxidoreductase, EC 1.5.1.3
   H(+) + NADPH + folate <=> dihydrofolate(2-) + NADP(+)  (intracellular)
   Genes: Dtpsy_1115

6. 5-methyltetrahydrofolate:NADP+ oxidoreductase, EC 1.5.1.20, 1.7.99.5
   H(+) + (6R)-5,10-methylenetetrahydrofolate + NADPH <=> 5-methyltetrahydrofolate(2-) + NADP(+)  (intracellular)
   Genes: Dtpsy_0599

7. 5-Methyltetrahydrofolate:L-homocysteine S-methyltransferase, EC 2.1.1.13, 2.1.1.14
   L-methionine zwitterion + (6S)-5,6,7,8-tetrahydrofolate <=> homocysteine zwitterion + 5-methyltetrahydrofolate(2-)  (intracellular)
   Genes: Dtpsy_0102 or Dtpsy_0165 or Dtpsy_2084 or MetaCyc_GHOO_165_MONOMER

8. 5-methyltetrahydrofolate:NAD+ oxidoreductase, EC 1.5.1.20
   H(+) + NADH(2-) + (6R)-5,10-methylenetetrahydrofolate <=> 5-methyltetrahydrofolate(2-) + NAD(+)  (intracellular)
   Genes: Dtpsy_0599 or MetaCyc_GHOO_601_MONOMER

9. 5-methyltetrahydrofolate:ferredoxin oxidoreductase, EC 1.5.7.1
   2 H(+) + 2 reduced ferredoxin + (6R)-5,10-methylenetetrahydrofolate <=> 2 oxidized ferredoxin + 5-methyltetrahydrofolate(2-)  (intracellular)
   Genes: Dtpsy_0599

10. Trimethylsulfonium:tetrahydrofolate N-methyltransferase, EC 2.1.1.19
   H(+) + 5-methyltetrahydrofolate(2-) + dimethyl sulfide <=> trimethylsulfonium + (6S)-5,6,7,8-tetrahydrofolate  (intracellular)

11. 10-Formyltetrahydrofolate:5'-phosphoribosylglycinamide formyltransferase, EC 2.1.2.2
   H(+) + N(2)-formyl-N(1)-(5-phospho-D-ribosyl)glycinamide(2-) + (6S)-5,6,7,8-tetrahydrofolate <=> 10-formyltetrahydrofolate(2-) + N(1)-(5-phospho-D-ribosyl)glycinamide(1-)  (intracellular)
   Genes: Dtpsy_2729 or Dtpsy_2907 or MetaCyc_GHOO_2773_MONOMER

12. 10-Formyltetrahydrofolate:5'-phosphoribosyl-5-amino-4-imidazolecarboxamide formyltransferase, EC 2.1.2.3
   10-formyltetrahydrofolate(2-) + 5-amino-1-(5-phospho-D-ribosyl)imidazole-4-carboxamide(2-) <=> 5-formamido-1-(5-phospho-D-ribosyl)imidazole-4-carboxamide(2-) + (6S)-5,6,7,8-tetrahydrofolate  (intracellular)
   Genes: Dtpsy_2907 or Dtpsy_2729 or MetaCyc_GHOO_2953_MONOMER

13. 5,10-Methylenetetrahydrofolate:glycine hydroxymethyltransferase, EC 2.1.2.1
   (6R)-5,10-methylenetetrahydrofolate + H2O + glycine <=> L-serine + (6S)-5,6,7,8-tetrahydrofolate  (intracellular)
   Genes: Dtpsy_2044 or Dtpsy_1741 or MetaCyc_GHOO_2078_MONOMER

14. S-aminomethyldihydrolipoylprotein:(6S)-tetrahydrofolate aminomethyltransferase (ammonia-forming), EC 2.1.2.10
   NH4(+) + dihydrolipoylprotein + (6R)-5,10-methylenetetrahydrofolate <=> (6S)-5,6,7,8-tetrahydrofolate + S(8)-aminomethyldihydrolipoylprotein  (intracellular)
   Genes: Dtpsy_1741 or Dtpsy_2044

15. 10-Formyltetrahydrofolate amidohydrolase, EC 3.5.1.10
   H2O + 10-formyltetrahydrofolate(2-) <=> H(+) + formate + (6S)-5,6,7,8-tetrahydrofolate  (intracellular)
   Genes: Dtpsy_0419 or MetaCyc_GHOO_421_MONOMER

16. Formate:tetrahydrofolate ligase (ADP-forming), EC 3.5.4.9, 6.3.4.3
   ATP + formate + (6S)-5,6,7,8-tetrahydrofolate <=> 10-formyltetrahydrofolate(2-) + ADP + phosphate  (intracellular)
   Genes: Dtpsy_2729 or Dtpsy_2907 or MetaCyc_GHOO_1684_MONOMER

17. 5,10-Methenyltetrahydrofolate 5-hydrolase (decyclizing), EC 3.5.4.9, 6.3.4.3
   H2O + (6R)-5,10-methenyltetrahydrofolate <=> H(+) + 10-formyltetrahydrofolate(2-)  (intracellular)
   Genes: Dtpsy_1654 or MetaCyc_GHOO_1684_MONOMER

18. 10-Formyltetrahydrofolate:L-methionyl-tRNA N-formyltransferase, EC 2.1.2.9
   (6S)-5,6,7,8-tetrahydrofolate + N-formylmethionyl-tRNA(fMet) <=> 10-formyltetrahydrofolate(2-) + Met-tRNA(Met)  (intracellular)
   Genes: Dtpsy_3398

19. R04326, EC 2.1.2.2
   H2O + N(1)-(5-phospho-D-ribosyl)glycinamide(1-) + (6R)-5,10-methenyltetrahydrofolate <=> 2 H(+) + N(2)-formyl-N(1)-(5-phospho-D-ribosyl)glycinamide(2-) + (6S)-5,6,7,8-tetrahydrofolate  (intracellular)
   Genes: Dtpsy_2729

20. 5,6,7,8-tetrahydrofolate:NAD+ oxidoreductase, EC 1.5.1.3
   2 H(+) + 2 NADH(2-) + folate <=> (6S)-5,6,7,8-tetrahydrofolate + 2 NAD(+)  (intracellular)
   Genes: Dtpsy_1115

21. 5,10-methylenetetrahydrofolate:NAD+ oxidoreductase, EC 1.5.1.15, 1.5.1.5
   (6R)-5,10-methylenetetrahydrofolate + NAD(+) <=> NADH(2-) + (6R)-5,10-methenyltetrahydrofolate  (intracellular)
   Genes: Dtpsy_1654 or MetaCyc_GHOO_1684_MONOMER

22. 5,10-methylenetetrahydrofolate:NADP+ oxidoreductase, EC 1.5.1.5
   (6R)-5,10-methylenetetrahydrofolate + NADP(+) <=> (6R)-5,10-methenyltetrahydrofolate + NADPH  (intracellular)
   Genes: Dtpsy_1654 or MetaCyc_GHOO_1684_MONOMER

23. S-Aminomethyldihydrolipoylprotein:(6S)-tetrahydrofolate aminomethyltransferase (ammonia-forming), EC 2.1.2.10
   H2O + (6R)-5,10-methenyltetrahydrofolate <=> H(+) + 5-Formyltetrahydrofolate  (intracellular)
   Genes: Dtpsy_1741

24. 5,6,7,8-tetrahydrofolate:NADP+ oxidoreductase, EC 1.5.1.3
   2 H(+) + 2 NADPH + folate <=> 2 NADP(+) + (6S)-5,6,7,8-tetrahydrofolate  (intracellular)
   Genes: Dtpsy_1115

25. 5,10-Methylenetetrahydrofolate:D-alanine 2-hydroxymethyltransferase, EC 2.1.2.7
   D-alanine zwitterion + (6R)-5,10-methylenetetrahydrofolate + H2O <=> 2-methylserine zwitterion + (6S)-5,6,7,8-tetrahydrofolate  (intracellular)
   Genes: Dtpsy_1741 or Dtpsy_2044